C4 photosynthetic carbon assimilation cycle, PEPCK type in an organism or community that the file does not name
Subsystem of PstKB (ampinzonv/PstKB), a genome-scale metabolic model of an organism or community that the file does not name. It holds 3 reactions.
The model file names no subsystems; reactions are grouped by the subsystem or pathway that their identifiers have in BiGG, VMH, KEGG or MetaCyc, so a group may be only a fragment of its pathway.

1. transport of PEP_d0
   Phosphoenolpyruvate [cytosol] <=> Phosphoenolpyruvate [d0]
   MetaNetX MNXR123943

2. transport of PEP_m0
   Phosphoenolpyruvate [cytosol] <=> Phosphoenolpyruvate [m0]
   MetaNetX MNXR123943

3. transport of PEP_x0
   Phosphoenolpyruvate [cytosol] <=> Phosphoenolpyruvate [compartment x0]
   MetaNetX MNXR123943